One subsystem of Bacteroides_plebeius_DSM_17135_SEED_model (LuisSoares/MMinte), a genome-scale metabolic model of Phocaeicola plebeius DSM 17135: 6 reactions and 4 genes.
The model file names no subsystems; reactions are grouped by the subsystem or pathway that their identifiers have in BiGG, VMH, KEGG or MetaCyc, so a group may be only a fragment of its pathway.

- ATP + L-Lysine + UDP-N-acetylmuramoyl-L-alanyl-D-glutamate <-> ADP + Phosphate + H+ + UDP-N-acetylmuramoyl-L-alanyl-D-glutamyl-L-lysine in the cytosol_0. UDP N acetylmuramoyl L alanyl D glutamate L lysine gamma ligase ADP forming (EC 6.3.2.7), encoded by fig|484018.6.peg.1726.
- H2O + Bactoprenyl diphosphate -> Phosphate + 2 H+ + Undecaprenylphosphate in the cytosol_0. Undecaprenyl-diphosphate phosphohydrolase (EC 3.6.1.27), encoded by fig|484018.6.peg.997.
- Undecaprenylphosphate + UDPMurAc(oyl-L-Ala-D-gamma-Glu-L-Lys-D-Ala-D-Ala) <-> UMP + MurAc(oyl-L-Ala-D-gamma-Glu-L-Lys-D-Ala-D-Ala)-diphospho- undecaprenol in the cytosol_0. UDPMurAcoyl L Ala D gamma Glu L Lys D Ala D Ala undecaprenyl phosphate phospho N acetylmuramoyl pentapeptide transferase (EC 2.7.8.13), encoded by fig|484018.6.peg.1170.
- Undecaprenylphosphate + UDP-N-acetylmuramoyl-L-alanyl-D-glutamyl-6-carboxy-L-lysyl-D-alanyl- D-alanine <-> UMP + Undecaprenyl-diphospho-N-acetylmuramoyl-L-alanyl-D-glutamyl-meso-2-6-diaminopimeloyl-D-alanyl-D-alanine in the cytosol_0. UDP N acetylmuramoyl L alanyl gamma D glutamyl meso 2 6 diaminopimeloyl D alanyl D alanine undecaprenyl phosphate phospho N acetylmuramoyl pentapeptide transferase (EC 2.7.8.13), encoded by fig|484018.6.peg.1170.
- UDP-N-acetylglucosamine + Undecaprenyl-diphospho-N-acetylmuramoyl-L-alanyl-D-glutamyl-meso-2-6-diaminopimeloyl-D-alanyl-D-alanine <-> UDP + Undecaprenyl-diphospho-N-acetylmuramoyl--N-acetylglucosamine-L-ala-D-glu-meso-2-6-diaminopimeloyl-D-ala-D-ala in the cytosol_0. UDP N acetyl D glucosamine undecaprenyl diphospho N acetylmuramoyl L alanyl gamma D glutamyl meso 2 6 diaminopimeloyl D alanyl D alanine 4 beta N acetylglucosaminlytransferase (EC 2.4.1.227), encoded by fig|484018.6.peg.1167.
- UDP-N-acetylglucosamine + MurAc(oyl-L-Ala-D-gamma-Glu-L-Lys-D-Ala-D-Ala)-diphospho- undecaprenol <-> UDP + Undecaprenyl-diphospho-N-acetylmuramoyl-(N-acetylglucosamine)-L-alanyl-gamma-D-glutamyl-L-lysyl-D-alanyl-D-alanine in the cytosol_0. UDP N acetyl D glucosamine N acetyl alpha D muramyloyl L Ala gamma D Glu L Lys D Ala D Ala diphosphoundecaprenol 4 beta N acetylglucosaminlytransferase (EC 2.4.1.227), encoded by fig|484018.6.peg.1167.

Genes: fig|484018.6.peg.1167, fig|484018.6.peg.1170, fig|484018.6.peg.1726, fig|484018.6.peg.997

Subsystem: Peptidoglycan biosynthesis